One subsystem of OAcetModel (HelgeMonsson/MasterThesis), a genome-scale metabolic model of Escherichia coli str. K-12 substr. MG1655: 39 reactions and 41 genes.
The model file names no subsystems; reactions are grouped by the subsystem or pathway that their identifiers have in BiGG, VMH, KEGG or MetaCyc, so a group may be only a fragment of its pathway.

1. Acetylornithine deacetylase, EC 3.5.1.14, 3.5.1.16
   N2-Acetyl-L-ornithine + H2O → Acetate + Ornithine  (cytosol)
   Genes: argE [b3957]

2. Ornithine carbamoyltransferase, EC 2.1.3.3
   Carbamoyl phosphate + Ornithine ⇌ L-Citrulline + H+ + Phosphate  (cytosol)
   Genes: argI [b4254] or argF [b0273]

3. Argininosuccinate synthase, EC 6.3.4.5
   L-Aspartate + ATP + L-Citrulline → AMP + N(omega)-(L-Arginino)succinate + H+ + Diphosphate  (cytosol)
   Genes: argG [b3172]

4. Argininosuccinate lyase, EC 4.3.2.1
   N(omega)-(L-Arginino)succinate ⇌ L-Arginine + Fumarate  (cytosol)
   Genes: argH [b3960]

5. Arginine decarboxylase, EC 4.1.1.19
   L-Arginine + H+ → Agmatine + CO2  (cytosol)
   Genes: adiA [b4117]

6. Agmatinase, EC 3.5.3.11
   Agmatine + H2O → Putrescine + Urea  (cytosol)
   Genes: speB [b2937]

7. Putrescine Transaminase, EC 2.6.1.29, 2.6.1.82
   2-Oxoglutarate + Putrescine → 4-Aminobutanal + L-Glutamate  (cytosol)
   Genes: patA [b3073]

8. Aminobutyraldehyde dehydrogenase, EC 1.2.1.-, 1.2.1.19, 1.2.1.3
   4-Aminobutanal + H2O + NAD+ → 4-Aminobutanoate + 2 H+ + NADH  (cytosol)
   Genes: patD [b1444]

9. 4-aminobutyrate transaminase, EC 2.6.1.19
   4-Aminobutanoate + 2-Oxoglutarate → L-Glutamate + Succinic semialdehyde  (cytosol)
   Genes: gabT [b2662] or puuE [b1302]

10. N-acetylglutamate synthase, EC 2.3.1.1
   Acetyl-CoA + L-Glutamate → N-Acetyl-L-glutamate + CoA + H+  (cytosol)
   Genes: argA [b2818]

11. Acetylglutamate kinase, EC 2.7.2.8
   N-Acetyl-L-glutamate + ATP → N-Acetyl-L-glutamyl 5-phosphate + ADP  (cytosol)
   Genes: argB [b3959]

12. N-acetyl-g-glutamyl-phosphate reductase, EC 1.2.1.38
   N-Acetyl-L-glutamate 5-semialdehyde + NADP+ + Phosphate ⇌ N-Acetyl-L-glutamyl 5-phosphate + H+ + NADPH  (cytosol)
   Genes: argC [b3958]

13. Acetylornithine transaminase, EC 2.6.1.11
   N2-Acetyl-L-ornithine + 2-Oxoglutarate ⇌ N-Acetyl-L-glutamate 5-semialdehyde + L-Glutamate  (cytosol)
   Genes: astC [b1748] or argD [b3359] or gabT [b2662] or puuE [b1302]

14. Glutamate 5-kinase, EC 2.7.2.11
   ATP + L-Glutamate → ADP + L-Glutamate 5-phosphate  (cytosol)
   Genes: proB [b0242]

15. Glutamate-5-semialdehyde dehydrogenase, EC 1.2.1.41
   L-Glutamate 5-phosphate + H+ + NADPH → L-Glutamate 5-semialdehyde + NADP+ + Phosphate  (cytosol)
   Genes: proA [b0243]

16. L-glutamate 5-semialdehyde dehydratase (spontaneous)
   L-Glutamate 5-semialdehyde → 1-Pyrroline-5-carboxylate + H2O + H+  (cytosol)
   Genes: none (spontaneous)

17. 1-pyrroline-5-carboxylate dehydrogenase, EC 1.2.1.88, 1.5.1.12
   1-Pyrroline-5-carboxylate + 2 H2O + NAD+ → L-Glutamate + H+ + NADH  (cytosol)
   Genes: putA [b1014]

18. Pyrroline-5-carboxylate reductase, EC 1.5.1.2
   1-Pyrroline-5-carboxylate + 2 H+ + NADPH → NADP+ + L-Proline  (cytosol)
   Genes: proC [b0386]

19. Proline dehydrogenase (q8)
   L-Proline + Ubiquinone-8 → 1-Pyrroline-5-carboxylate + H+ + Ubiquinol-8  (cytosol)
   Genes: putA [b1014]

20. Gamma-hydroxybutyrate dehydrogenase (NADH), EC 1.1.1.61
   H+ + NADH + Succinic semialdehyde ⇌ Gamma-hydroxybutyrate + NAD+  (cytosol)
   Genes: yihU [b3882]

21. Succinate-semialdehyde dehydrogenase (NAD), EC 1.2.1.16, 1.2.1.24
   H2O + NAD+ + Succinic semialdehyde → 2 H+ + NADH + Succinate  (cytosol)
   Genes: sad [b1525]

22. Succinate-semialdehyde dehydrogenase (NADP), EC 1.2.1.16, 1.2.1.79
   H2O + NADP+ + Succinic semialdehyde → 2 H+ + NADPH + Succinate  (cytosol)
   Genes: sad [b1525] or gabD [b2661]

23. Spermidine synthase, EC 2.5.1.16
   S-Adenosylmethioninamine + Putrescine → 5-Methylthioadenosine + H+ + Spermidine  (cytosol)
   Genes: speE [b0121]

24. Methylthioadenosine nucleosidase, EC 3.2.2.16, 3.2.2.9
   5-Methylthioadenosine + H2O → 5-Methylthio-D-ribose + Adenine  (cytosol)
   Genes: mtn [b0159]

25. Glutathionylspermidine synthetase, EC 6.3.1.8, 6.3.1.9
   ATP + Reduced glutathione + Spermidine → ADP + Glutathionylspermidine + H+ + Phosphate  (cytosol)
   Genes: gss [b2988]

26. Glutathionylspermidine amidase, EC 3.5.1.-, 3.5.1.78
   Glutathionylspermidine + H2O → Reduced glutathione + Spermidine  (cytosol)
   Genes: gss [b2988]

27. Spermidine acetyltransferase, EC 2.3.1.57
   Acetyl-CoA + Spermidine → N1-Acetylspermidine + CoA + H+  (cytosol)
   Genes: speG [b1584]

28. Spermidine acetyltransferase (N8), EC 2.3.1.57, 2.6.1.29
   Acetyl-CoA + Spermidine → CoA + H+ + N8-Acetylspermidine  (cytosol)
   Genes: speG [b1584]

29. Arginine succinyltransferase, EC 2.3.1.109
   L-Arginine + Succinyl-CoA → CoA + H+ + N2-Succinyl-L-arginine  (cytosol)
   Genes: astA [b1747]

30. Succinylarginine dihydrolase, EC 3.5.3.23
   2 H2O + 2 H+ + N2-Succinyl-L-arginine → CO2 + 2 Ammonium + N2-Succinyl-L-ornithine  (cytosol)
   Genes: astB [b1745]

31. Succinylornithine transaminase, EC 2.6.1.81
   2-Oxoglutarate + N2-Succinyl-L-ornithine → L-Glutamate + N2-Succinyl-L-glutamate 5-semialdehyde  (cytosol)
   Genes: astC [b1748]

32. Succinylglutamic semialdehyde dehydrogenase, EC 1.2.1.71
   H2O + NAD+ + N2-Succinyl-L-glutamate 5-semialdehyde → 2 H+ + NADH + N2-Succinyl-L-glutamate  (cytosol)
   Genes: astD [b1746]

33. Succinylglutamate desuccinylase, EC 3.5.1.96
   H2O + N2-Succinyl-L-glutamate → L-Glutamate + Succinate  (cytosol)
   Genes: astE [b1744]

34. Ornithine Decarboxylase, EC 4.1.1.17
   H+ + Ornithine → CO2 + Putrescine  (cytosol)
   Genes: speC [b2965] or speF [b0693]

35. Adenosylmethionine decarboxylase, EC 4.1.1.50
   S-Adenosyl-L-methionine + H+ → S-Adenosylmethioninamine + CO2  (cytosol)
   Genes: speD [b0120]

36. Aminopropylcadaverine synthase, EC 2.5.1, 2.5.1.16
   1,5-Diaminopentane + S-Adenosylmethioninamine → 5-Methylthioadenosine + H+ + N-3-aminopropyl-1,5-diaminopentane  (cytosol)
   Genes: speE [b0121]

37. Aminopeptidase (pro-gly)
   H2O + L-Prolinylglycine → Glycine + L-Proline  (cytosol)
   Genes: pepB [b2523] or pepN [b0932] or pepA [b4260] or pepD [b0237]

38. Arginine decarboxylase, EC 4.1.1.19
   L-Arginine + H+ → Agmatine + CO2  (periplasm)
   Genes: speA [b2938]

39. Carbamoyl-phosphate synthase (glutamine-hydrolysing), EC 6.3.5.5
   2 ATP + L-Glutamine + H2O + Bicarbonate → 2 ADP + Carbamoyl phosphate + L-Glutamate + 2 H+ + Phosphate  (cytosol)
   Genes: carA [b0032] and carB [b0033]

Genes: gabT, puuE, patD, argB, argA, argE, astC, argD, speD, speB, argC, pepB, pepN, pepA, pepD, speE, adiA, speA, argH, argG, astA, carA, carB, proA, yihU, proB, gss, mtn, argI, argF, speC, speF, putA, proC, patA, astB, astE, astD, speG, sad, gabD

Subsystem: Arginine and proline metabolism